One subsystem of iGC535_Chlorobenzene (abzuniga22/gem3), a genome-scale metabolic model of Nitrosomonas europaea: 4 reactions.

Boundary reactions, cytosol, leaves the system: Succinate; S-Adenosyl-4-methylthio-2-oxobutanoate; 5'-Deoxyadenosine; P-Cresol.

Subsystem: Intracellular demand